# Sulfur cycle - Nitrosopumilus adriaticus
KEGG pathway nin01320
Organism: Nitrosopumilus adriaticus (Prokaryotes > Archaea > Nitrososphaerota > Nitrosopumilus)
Genes are placed on KEGG's reference pathway by orthology. The organism may not use every step.
Class: Pathway map

Assimilatory sulfate reduction, sulfate => H2S (module M00176, complete in this genome)
(1) Sulfate => Adenylyl sulfate. ATP + Sulfate <=> Diphosphate + Adenylyl sulfate (R00529, EC 2.7.7.4). Catalysed by sulfate adenylyltransferase: sat (NADRNF5_0017).
(2) Adenylyl sulfate => 3'-Phosphoadenylyl sulfate. ATP + Adenylyl sulfate <=> ADP + 3'-Phosphoadenylyl sulfate (R00509, EC 2.7.1.25). Catalysed by adenylylsulfate kinase: cysC (NADRNF5_0044).
(3) 3'-Phosphoadenylyl sulfate => Sulfite. Thioredoxin + 3'-Phosphoadenylyl sulfate <=> Thioredoxin disulfide + Sulfite + Adenosine 3',5'-bisphosphate (R02021, EC 1.8.4.8). Catalysed by phosphoadenosine phosphosulfate reductase: cysH (NADRNF5_0018).
(4) Sulfite => Hydrogen sulfide. Hydrogen sulfide + 6 Oxidized ferredoxin + 3 H2O <=> Sulfite + 6 Reduced ferredoxin + 6 H+ (R00859, EC 1.8.7.1). Catalysed by sulfite reductase (ferredoxin): sir (NADRNF5_1473).

Further reactions
* Hydrogen sulfide => L-Cysteine. O-Acetyl-L-serine + Hydrogen sulfide <=> L-Cysteine + Acetate (R00897, EC 2.5.1.47). Catalysed by cysteine synthase: NADRNF5_0375.

Modules complete in this genome
* Assimilatory sulfate reduction, sulfate => H2S (M00176)
